dTDP-L-mycarose biosynthesis in an organism or community that the file does not name
Subsystem of Prokaryote_Universal (emmamglass/reconstructor), a genome-scale metabolic model of an organism or community that the file does not name. It holds 6 reactions.
The model file names no subsystems; reactions are grouped by the subsystem or pathway that their identifiers have in BiGG, VMH, KEGG or MetaCyc, so a group may be only a fragment of its pathway.

1. dTDP-4-dehydro-3-methyl-2,6-dideoxy-alpha-L-galactose 4-ketoreductase, EC 1.1.1.-
   NADP + dTDP-beta-L-mycarose ⇌ NADPH + H+ + dTDP-(2S,4R,6S)-4,6-dihydroxy-2,4-dimethyloxan-3-one  (cytosol)

2. dTDP-4-dehydro-3-C-methyl-2,6-dideoxy-alpha-L-allose 5-epimerase, EC 5.1.3.-
   dTDP-(2R,4R,6S)-4,6-dihydroxy-2,4-dimethyloxan-3-one ⇌ dTDP-(2S,4R,6S)-4,6-dihydroxy-2,4-dimethyloxan-3-one  (cytosol)

3. dTDP-(2R,6S)-6-hydroxy-2-methyl-3-oxo-3,6-dihydro-2H-pyran-4-olate 3-ketoreductase (dTDP-4-dehydro-2,6-dideoxy-alpha-D-allose-forming), EC 1.17.1.-
   dTDP-4-dehydro-2,6-dideoxy-alpha-D-allose + NAD(P)+ ⇌ H+ + dTDP 1-ester with (6R)-5,6-dihydro-4-hydroxy-6-methyl-5-oxo-2H-pyran + NADH-P-OR-NOP  (cytosol)

4. dTDP-(2R,6S)-6-hydroxy-2-methyl-3-oxo-3,6-dihydro-2H-pyran-4-olate 3-ketoreductase (dTDP-4-dehydro-2,6-dideoxy-alpha-D-allose-forming), EC 1.17.1.-
   NADP + dTDP-4-dehydro-2,6-dideoxy-alpha-D-allose ⇌ NADPH + H+ + dTDP 1-ester with (6R)-5,6-dihydro-4-hydroxy-6-methyl-5-oxo-2H-pyran  (cytosol)

5. dTDP-(2R,6S)-6-hydroxy-2-methyl-3-oxo-3,6-dihydro-2H-pyran-4-olate 3-ketoreductase (dTDP-4-dehydro-2,6-dideoxy-alpha-D-allose-forming), EC 1.17.1.-
   NAD + dTDP-4-dehydro-2,6-dideoxy-alpha-D-allose ⇌ NADH + H+ + dTDP 1-ester with (6R)-5,6-dihydro-4-hydroxy-6-methyl-5-oxo-2H-pyran  (cytosol)

6. dTDP-4-dehydro-2,6-dideoxy-alpha-D-allose 3-C-methyltransferase, EC 2.1.1.-
   S-Adenosyl-L-methionine + dTDP-4-dehydro-2,6-dideoxy-alpha-D-allose → S-Adenosyl-homocysteine + H+ + dTDP-(2R,4R,6S)-4,6-dihydroxy-2,4-dimethyloxan-3-one  (cytosol)